Cardiolipin Biosynthesis CL(15:0/a-17:0/i-20:0/i-24:0) (SMP0222791)

Organism: Homo sapiens
Category: Metabolic

Summary
Cardiolipin (CL) is an important component of the inner mitochondrial membrane where it constitutes about 20% of the total lipid composition. It is essential for the optimal function of numerous enzymes that are involved in mitochondrial energy metabolism (Wikipedia). Cardiolipin biosynthesis occurs mainly in the mitochondria, but there also exists an alternative synthesis route for CDP-diacylglycerol that takes place in the endoplasmic reticulum. This second route may supplement this pathway. All membrane-localized enzymes are coloured dark green in the image. First, dihydroxyacetone phosphate (or glycerone phosphate) from glycolysis is used by the cytosolic enzyme glycerol-3-phosphate dehydrogenase [NAD(+)] to synthesize sn-glycerol 3-phosphate. Second, the mitochondrial outer membrane enzyme glycerol-3-phosphate acyltransferase esterifies an acyl-group to the sn-1 position of sn-glycerol 3-phosphate to form 1-acyl-sn-glycerol 3-phosphate (lysophosphatidic acid or LPA). Third, the enzyme 1-acyl-sn-glycerol-3-phosphate acyltransferase converts LPA into phosphatidic acid (PA or 1,2-diacyl-sn-glycerol 3-phosphate) by esterifying an acyl-group to the sn-2 position of the glycerol backbone. PA is then transferred to the inner mitochondrial membrane to continue cardiolipin synthesis. Fourth, magnesium-dependent phosphatidate cytidylyltransferase catalyzes the conversion of PA into CDP-diacylglycerol. Fifth, CDP-diacylglycerol--glycerol-3-phosphate 3-phosphatidyltransferase synthesizes phosphatidylglycerophosphate (PGP). Sixth, phosphatidylglycerophosphatase and protein-tyrosine phosphatase dephosphorylates PGP to form phosphatidylglycerol (PG). Last, cardiolipin synthase catalyzes the synthesis of cardiolipin by transferring a phosphatidyl group from a second CDP-diacylglycerol to PG. It requires a divalent metal cation cofactor.

Reactions among these elements
1. Dihydroxyacetone phosphate + NADH => Glycerol 3-phosphate + NAD; catalysed by Glycerol-3-phosphate dehydrogenase [NAD(+)], cytoplasmic (GPD1)
2. CDP-DG(15:0/15:0) + Glycerol 3-phosphate => PGP(15:0/15:0) + Cytidine monophosphate; catalysed by CDP-diacylglycerol--glycerol-3-phosphate 3-phosphatidyltransferase, mitochondrial

Proteins
Glycerol-3-phosphate dehydrogenase [NAD(+)], cytoplasmic (GPD1, P21695); 1-Acyl-sn-glycerol-3-phosphate acyltransferase epsilon (AGPAT5, Q9NUQ2); Phosphatidate cytidylyltransferase 2 (CDS2, O95674); CDP-diacylglycerol--glycerol-3-phosphate 3-phosphatidyltransferase, mitochondrial (PGS1, Q32NB8); Phosphatidylglycerophosphatase and protein-tyrosine phosphatase 1 (PTPMT1, Q8WUK0); Cardiolipin synthase (CRLS1, Q9UJA2); Glycerol-3-phosphate acyltransferase

Genes in the diagram
GPAM

Metabolites
CDP-DG(15:0/15:0); Coenzyme A; Cytidine monophosphate; Cytidine triphosphate; Dihydroxyacetone phosphate; Glycerol 3-phosphate; Hydrogen Ion; LysoPA(15:0/0:0); NAD; NADH; Oleoyl-CoA; PA(15:0/15:0); PG(16:0/16:0); PGP(15:0/15:0); Phosphate; Pyrophosphate; Tetradecanoyl-CoA ; Water

References
PMID 16678169, PMID 21173190, PMID 22409430, PMID 18238778, PMID 16460752, PMID 24549054, PMID 7772607, PMID 14702039, PMID 17974005